Glycolysis / Gluconeogenesis in an organism or community that the file does not name
Subsystem of Bacteroides_carvme_arul (Aruldoss-Immanuel/Community_model), a genome-scale metabolic model of an organism or community that the file does not name. It holds 26 reactions and 40 genes.
The model file names no subsystems; reactions are grouped by the subsystem or pathway that their identifiers have in BiGG, VMH, KEGG or MetaCyc, so a group may be only a fragment of its pathway.

- Ethanol + Nicotinamide adenine dinucleotide phosphate <-> Acetaldehyde + H+ + Nicotinamide adenine dinucleotide phosphate - reduced in the cytosol. Alcohol dehydrogenase (ethanol, NADP) (EC 1.1.1.1, 1.1.1.184, 1.1.1.2, 1.1.1.21, 1.1.1.71), encoded by QMW86840_1 or QMW87988_1. KEGG R00746; MetaNetX MNXR95726.
- D-Glycerate 2-phosphate <-> H2O + Phosphoenolpyruvate in the cytosol. Enolase (EC 4.2.1.11), encoded by QMW86888_1. Rhea 10164, 10165; KEGG R00658; MetaNetX MNXR97932.
- ADP + H+ + Phosphoenolpyruvate -> ATP + Pyruvate in the cytosol. Pyruvate kinase (EC 2.7.1.40), encoded by QMW85275_1 or QMW85751_1. Rhea 18157, 18158; KEGG R00200; MetaNetX MNXR103371.
- L-Lactate + Nicotinamide adenine dinucleotide <-> H+ + Nicotinamide adenine dinucleotide - reduced + Pyruvate in the cytosol. L-lactate dehydrogenase (EC 1.1.1.27), encoded by QMW84956_1. Rhea 23444, 23445; KEGG R00703; MetaNetX MNXR101040.
- Coenzyme A + Nicotinamide adenine dinucleotide + Pyruvate -> Acetyl-CoA + CO2 + Nicotinamide adenine dinucleotide - reduced in the cytosol. Pyruvate dehydrogenase (EC 1.2.1.51, 1.2.4.1, 1.8.1.4, 2.3.1.12), encoded by QMW85594_1 or QMW87366_1 or (QMW85594_1 and QMW87368_1 and QMW87369_1). Rhea 28042, 28043; KEGG R00209; MetaNetX MNXR102425.
- Coenzyme A + 2 Oxidized ferredoxin + Pyruvate -> Acetyl-CoA + CO2 + 2 Reduced ferredoxin + H+ in the cytosol. Pyruvate-ferredoxin oxidoreductase (EC 1.2.7.1, 1.2.7.11), encoded by QMW87384_1 and QMW88712_1. KEGG R01196; MetaNetX MNXR103066.
- D-Glucose 1-phosphate + H2O -> D-Glucose + Phosphate in the cytosol. Glucose-1-phosphatase (EC 3.1.3.10), encoded by QMW85745_1 or QMW87995_1. Rhea 19933, 19934; KEGG R00304; MetaNetX MNXR99844.
- D-Glucose (glc__bD_c) <-> D-Glucose (glc__D_c) in the cytosol. Aldose 1-epimerase (glucose), encoded by QMW85909_1 or QMW87425_1. MetaNetX MNXR138465.
- Alpha D-glucose <-> D-Glucose in the cytosol. GalMr_2, encoded by QMW88728_1.
- ATP + D-Glucose -> ADP + D-Glucose 6-phosphate + H+ in the cytosol. Hexokinase (D-glucose:ATP) (EC 2.7.1.1, 2.7.1.2), encoded by QMW84881_1 or QMW84939_1 or QMW86963_1 or QMW87483_1 or QMW89043_1. Rhea 17825, 17826; KEGG R00299; MetaNetX MNXR100612.
- D-Glucose 6-phosphate <-> D-Fructose 6-phosphate in the cytosol. Glucose-6-phosphate isomerase (EC 5.3.1.9), encoded by QMW89063_1. MetaNetX MNXR102535.
- Beta D glucose 6 phosphate <-> D-Fructose 6-phosphate in the cytosol. Glucose 6 phosphate isomerase (EC 5.3.1.9), encoded by QMW89063_1. KEGG R03321; MetaNetX MNXR99910.
- ATP + D-Fructose 6-phosphate -> ADP + D-Fructose 1,6-bisphosphate + H+ in the cytosol. Phosphofructokinase (EC 2.7.1.11), encoded by QMW85749_1 or QMW87364_1 or QMW88115_1 or QMW89001_1. Rhea 16109, 16110; MetaNetX MNXR102507.
- D-Fructose 1,6-bisphosphate <-> Dihydroxyacetone phosphate + Glyceraldehyde 3-phosphate in the cytosol. Fructose-bisphosphate aldolase (EC 4.1.2.13), encoded by QMW88119_1 or QMW88658_1. Rhea 14729, 14730; KEGG R01068; MetaNetX MNXR99459.
- Dihydroxyacetone phosphate <-> Glyceraldehyde 3-phosphate in the cytosol. Triose-phosphate isomerase (EC 5.3.1.1), encoded by QMW86291_1 or QMW88638_1. Rhea 18585, 18586; KEGG R01015; MetaNetX MNXR104918.
- Glyceraldehyde 3-phosphate + Nicotinamide adenine dinucleotide + Phosphate <-> 3-Phospho-D-glyceroyl phosphate + H+ + Nicotinamide adenine dinucleotide - reduced in the cytosol. Glyceraldehyde-3-phosphate dehydrogenase (EC 1.2.1.12, 1.2.1.59), encoded by QMW86603_1. Rhea 10300, 10301; KEGG R01061; MetaNetX MNXR100040.
- 3-Phospho-D-glycerate + ATP <-> 3-Phospho-D-glyceroyl phosphate + ADP in the cytosol. Phosphoglycerate kinase (EC 2.7.2.3), encoded by QMW88638_1. Rhea 14801, 14802; KEGG R01512; MetaNetX MNXR102538.
- D-Fructose 1,6-bisphosphate + H2O -> D-Fructose 6-phosphate + Phosphate in the cytosol. Fructose-bisphosphatase (EC 3.1.3.11), encoded by QMW85745_1 or QMW88230_1. Rhea 11064, 11065; MetaNetX MNXR99465.
- Alpha-D-glucose 6 phosphate <-> D-Fructose 6-phosphate in the cytosol. Glucose-6-phosphateisomerase,glycosome, encoded by QMW89063_1.
- Dihydrolipolprotein H2S2X + Nicotinamide adenine dinucleotide -> H+ + Lipoylprotein S2X + Nicotinamide adenine dinucleotide - reduced in the cytosol. Glycine-cleavage complex (EC 1.8.1.4), encoded by QMW85594_1 or (QMW85594_1 and QMW87366_1). KEGG R03815; MetaNetX MNXR100069.
- ATP + D-Glucose 1-phosphate + H+ -> ADPglucose + Diphosphate in the cytosol. Glucose-1-phosphate adenylyltransferase (EC 2.7.7.27), encoded by QMW88687_1. Rhea 12120, 12121; KEGG R00948; MetaNetX MNXR100243.
- ATP + Alpha D-glucose -> ADP + Alpha-D-glucose 6 phosphate + H+ in the cytosol. Glucokinase/hexokinase (glc-A), encoded by QMW87483_1 or QMW89043_1.
- D-Glucose 1-phosphate <-> Alpha-D-glucose 6 phosphate in the cytosol. Phosphoglucomutase (EC 5.4.2.2, 5.4.2.5), encoded by QMW88525_1. Rhea 23536, 23537; KEGG R00959; MetaNetX MNXR102528.
- D-Glycerate 2-phosphate <-> 3-Phospho-D-glycerate in the cytosol. Phosphoglycerate mutase (EC 5.4.2.1, 5.4.2.11, 5.4.2.12), encoded by QMW84854_1 or QMW85808_1 or QMW88118_1 or QMW88627_1. Rhea 15901, 15902; KEGG R01518; MetaNetX MNXR102547.
- Glycogen C6H10O5 -> Branching glycogen in the cytosol. 1,4-alpha-glucan branching enzyme (glycogen -> bglycogen) (EC 2.4.1.18), encoded by QMW87800_1. MetaNetX MNXR100155.
- Branching glycogen -> Glycogen C6H10O5 in the cytosol. Glycogen debranching enzyme (bglycogen -> glycogen) (EC 2.4.1.18), no gene assigned. MetaNetX MNXR100155.

Genes: QMW86840_1, QMW87988_1, QMW86888_1, QMW88119_1, QMW88658_1, QMW85745_1, QMW88230_1, QMW87995_1, QMW89063_1, QMW85909_1, QMW87425_1, QMW86603_1, QMW85594_1, QMW87366_1, QMW87800_1, QMW88687_1, QMW87483_1, QMW89043_1, QMW88728_1, QMW84881_1, QMW84939_1, QMW86963_1, QMW84956_1, QMW87368_1, QMW87369_1, QMW85749_1, QMW87364_1, QMW88115_1, QMW89001_1, QMW88525_1, QMW88638_1, QMW84854_1, QMW85808_1, QMW88118_1, QMW88627_1, QMW87384_1, QMW88712_1, QMW85275_1, QMW85751_1, QMW86291_1